Pathway: Phosphonate and phosphinate metabolism - Bacteroides fragilis BOB25
KEGG pathway bfb00440
Organism: Bacteroides fragilis BOB25 (Prokaryotes > Bacteria > Bacteroidota > Bacteroides)
Derived from the reference map by orthology, which does not show that the pathway is active here.
Class: Metabolism > Metabolism of other amino acids

Natural products containing carbon-phosphorous bonds, so-called C-P compounds, are derivatives of phosphonate and phosphinate with substitution of alkyl group for hydrogen of phosphorus-hydrogen bonds. C-P compounds have been found in many organisms, but only protists and bacteria, mostly Actinobacteria, have biosynthetic capacity. A common reaction in the biosynthetic pathway is C-P bond forming reaction from phosphoenolpyruvate (PEP) to phosphonopyruvate (PnPy) catalyzed by PEP phosphomutase. 2-Aminoethylphosphonate (AEP) is the most abundant C-P compound in the natural world. AEP derivatives include phosphonoprotein, phosphonoglycan, and phosphonolipid. Other known C-P compounds are bioactive substances used in medicine (antibiotics) and agriculture (herbicide) such as fosfomycin, FR-33289, rhizocticin, and bialaphos.

Reactions:
  Phosphonoacetaldehyde => Acetaldehyde. Phosphonoacetaldehyde + H2O <=> Acetaldehyde + Orthophosphate (R00747, EC 3.11.1.1). Catalysed by phosphonoacetaldehyde hydrolase: VU15_16545.
  alpha-D-Ribose 1,2-cyclic phosphate 5-phosphate => D-Ribose 1,5-bisphosphate. alpha-D-Ribose 1,2-cyclic phosphate 5-phosphate + H2O <=> D-Ribose 1,5-bisphosphate (R10205, EC 3.1.4.55). Catalysed by phosphoribosyl 1,2-cyclic phosphate phosphodiesterase: VU15_12835.
  2-Aminoethylphosphonate => Phosphonoacetaldehyde. 2-Aminoethylphosphonate + Pyruvate <=> Phosphonoacetaldehyde + L-Alanine (R04152, EC 2.6.1.37). Catalysed by 2-aminoethylphosphonate-pyruvate transaminase: VU15_16540.
